A KEGG organism pathway
Organism: Stenotrophomonas sp. SBJS02 (Prokaryotes > Bacteria > other Gammaproteobacteria > Stenotrophomonas)
Derived from the reference map by orthology, which does not show that the pathway is active here.

[Interactions and regulation (reference wiring, genes placed by orthology)]
* FQS62_003670 [MMAB] activates Cob(II)alamin by binding.

[Genes]
* FQS62_003670: cob(I)yrinic acid a,c-diamide adenosyltransferase [K00798; EC 2.5.1.17]
* FQS62_014665: homocysteine S-methyltransferase family protein [K00548; EC 2.1.1.13]

Name of this pathway: Cobalamin transport and metabolism - Stenotrophomonas sp. SBJS02
KEGG pathway stej04980
Class: Organismal Systems > Digestive system
